One subsystem of Bacillus_megaterium_DSM319_SEED_model (yw595/SEED), a genome-scale metabolic model of Priestia megaterium: 8 reactions and 6 genes.
The model file names no subsystems; reactions are grouped by the subsystem or pathway that their identifiers have in BiGG, VMH, KEGG or MetaCyc, so a group may be only a fragment of its pathway.

reaction | equation | compartment | EC | gene rule | PMID
5-methyltetrahydrofolate:NAD+ oxidoreductase | NAD + 5-Methyltetrahydrofolate <=> NADH + H+ + 5-10-Methylenetetrahydrofolate | cytosol | 1.5.1.20 | peg.1201 | -
5,10-methylenetetrahydrofolate:NADP+ oxidoreductase | NADP + 5-10-Methylenetetrahydrofolate <=> NADPH + 5-10-Methenyltetrahydrofolate | cytosol | 1.5.1.5 | peg.2005 | -
5,10-Methenyltetrahydrofolate 5-hydrolase(decyclizing) | H2O + 5-10-Methenyltetrahydrofolate <=> H+ + 10-Formyltetrahydrofolate | cytosol | 6.3.4.3 | (peg.1882) or (peg.2005) | -
Formate:tetrahydrofolate ligase (ADP-forming) | ATP + Formate + Tetrahydrofolate <=> ADP + Phosphate + 10-Formyltetrahydrofolate | cytosol | 3.5.4.9 | peg.1882 | -
5-methyltetrahydrofolate:NADP+ oxidoreductase | NADP + 5-Methyltetrahydrofolate <=> NADPH + H+ + 5-10-Methylenetetrahydrofolate | cytosol | 1.5.1.20 | peg.1201 | -
5-Formyltetrahydrofolate cyclo-ligase (ADP-forming) | ATP + 5-Formyltetrahydrofolate => ADP + Phosphate + 5-10-Methenyltetrahydrofolate | cytosol | 6.3.3.2 | peg.4492 | -
5,6,7,8-Tetrahydrofolate:NADP+ oxidoreductase | NADP + Tetrahydrofolate <=> NADPH + H+ + Dihydrofolate | cytosol | 1.5.1.3 | (peg.4037) or (peg.3226) | -
Dihydrofolate:NADP+ oxidoreductase | NADP + Dihydrofolate <=> NADPH + H+ + Folate | cytosol | 1.5.1.3 | (peg.4037) or (peg.3226) | -

Subsystem: One carbon pool by folate